Cardiolipin Biosynthesis CL(22:5(4Z,7Z,10Z,13Z,16Z)/16:0/22:5(7Z,10Z,13Z,16Z,19Z)/20:3(11Z,14Z,17Z)) (SMP0233988)

Organism: Homo sapiens
Category: Metabolite Pathway / Metabolic

Reactions among these elements:
1. Cytidine triphosphate + PA(22:5(4Z,7Z,10Z,13Z,16Z)/16:0) => Pyrophosphate + CDP-DG(22:5(4Z,7Z,10Z,13Z,16Z)/16:0); catalysed by Phosphatidate cytidylyltransferase 2 (CDS2)
2. Dihydroxyacetone phosphate + NADH => Glycerol 3-phosphate + NAD; catalysed by Glycerol-3-phosphate dehydrogenase [NAD(+)], cytoplasmic (GPD1)
3. CDP-DG(22:5(4Z,7Z,10Z,13Z,16Z)/16:0) + Glycerol 3-phosphate => PGP(22:5(4Z,7Z,10Z,13Z,16Z)/16:0) + Cytidine monophosphate; catalysed by CDP-diacylglycerol--glycerol-3-phosphate 3-phosphatidyltransferase, mitochondrial (PGS1)
4. Osbondoyl-CoA + Glycerol 3-phosphate => Coenzyme A + LysoPA(22:5(4Z,7Z,10Z,13Z,16Z)/0:0); catalysed by Glycerol-3-phosphate acyltransferase (GPAM)

Proteins:
Glycerol-3-phosphate dehydrogenase [NAD(+)], cytoplasmic (GPD1, P21695); 1-Acyl-sn-glycerol-3-phosphate acyltransferase epsilon (AGPAT5, Q9NUQ2); Phosphatidate cytidylyltransferase 2 (CDS2, O95674); CDP-diacylglycerol--glycerol-3-phosphate 3-phosphatidyltransferase, mitochondrial (PGS1, Q32NB8); Phosphatidylglycerophosphatase and protein-tyrosine phosphatase 1 (PTPMT1, Q8WUK0); Cardiolipin synthase (CRLS1, Q9UJA2); Glycerol-3-phosphate acyltransferase

Genes in the diagram:
GPAM

Metabolites:
CDP-DG(22:5(4Z,7Z,10Z,13Z,16Z)/16:0); Coenzyme A; Cytidine monophosphate; Cytidine triphosphate; Dihydroxyacetone phosphate; Glycerol 3-phosphate; Hydrogen Ion; LysoPA(22:5(4Z,7Z,10Z,13Z,16Z)/0:0); NAD; NADH; Osbondoyl-CoA; PA(22:5(4Z,7Z,10Z,13Z,16Z)/16:0); PG(16:0/16:0); PGP(22:5(4Z,7Z,10Z,13Z,16Z)/16:0); Phosphate; Pyrophosphate; Water

Description:
Cardiolipin (CL) is an important component of the inner mitochondrial membrane where it constitutes about 20% of the total lipid composition. It is essential for the optimal function of numerous enzymes that are involved in mitochondrial energy metabolism (Wikipedia). Cardiolipin biosynthesis occurs mainly in the mitochondria, but there also exists an alternative synthesis route for CDP-diacylglycerol that takes place in the endoplasmic reticulum. This second route may supplement this pathway. All membrane-localized enzymes are coloured dark green in the image. First, dihydroxyacetone phosphate (or glycerone phosphate) from glycolysis is used by the cytosolic enzyme glycerol-3-phosphate dehydrogenase [NAD(+)] to synthesize sn-glycerol 3-phosphate. Second, the mitochondrial outer membrane enzyme glycerol-3-phosphate acyltransferase esterifies an acyl-group to the sn-1 position of sn-glycerol 3-phosphate to form 1-acyl-sn-glycerol 3-phosphate (lysophosphatidic acid or LPA). Third, the enzyme 1-acyl-sn-glycerol-3-phosphate acyltransferase converts LPA into phosphatidic acid (PA or 1,2-diacyl-sn-glycerol 3-phosphate) by esterifying an acyl-group to the sn-2 position of the glycerol backbone. PA is then transferred to the inner mitochondrial membrane to continue cardiolipin synthesis. Fourth, magnesium-dependent phosphatidate cytidylyltransferase catalyzes the conversion of PA into CDP-diacylglycerol. Fifth, CDP-diacylglycerol--glycerol-3-phosphate 3-phosphatidyltransferase synthesizes phosphatidylglycerophosphate (PGP). Sixth, phosphatidylglycerophosphatase and protein-tyrosine phosphatase dephosphorylates PGP to form phosphatidylglycerol (PG). Last, cardiolipin synthase catalyzes the synthesis of cardiolipin by transferring a phosphatidyl group from a second CDP-diacylglycerol to PG. It requires a divalent metal cation cofactor.

References:
PMID 16678169, PMID 21173190, PMID 22409430, PMID 18238778, PMID 24549054, PMID 7772607, PMID 14702039, PMID 17974005